glycine betaine degradation III in an organism or community that the file does not name
Subsystem of NM10 (wtscott31/megasphaera-mjr8396c-gem), a genome-scale metabolic model of an organism or community that the file does not name. It holds 6 reactions and 1 gene.

1. 2-iminopropanoate deaminase, EC 3.5.99.10
   H2O + 2-iminiopropanoate -> Pyruvate + NH3  (cytosol)

2. L-serine ammonia-lyase, EC 4.3.1.19
   L-Serine -> Pyruvate + NH3  (cytosol)
   Genes: APHY01000003_1_15

3. L-Serine hydro-lyase (deaminating), EC 4.3.1.17
   L-Serine <-> H2O + Dehydroalanine  (cytosol)
   Genes: APHY01000003_1_15

4. 2-Aminoacrylate aminohydrolase, EC 4.3.1.17
   H2O + Dehydroalanine -> Pyruvate + NH3  (cytosol)
   Genes: APHY01000003_1_15

5. 5,10-Methylenetetrahydrofolate:glycine hydroxymethyltransferase, EC 2.1.2.1
   H2O + Glycine + 5-10-Methylenetetrahydrofolate <-> L-Serine + Tetrahydrofolate  (cytosol)

6. 5,10-methylenetetrahydromethanopterin:glycine hydroxymethyltransferase, EC 2.1.2.1
   L-Serine + H4MPT -> H2O + Glycine + 5,10-Methylenetetrahydromethanopterin  (cytosol) Closed in the default model.